Fatty acid activation in an organism or community that the file does not name
Subsystem of SRR9274872.asm1 (Gibbons-Lab/2021_microbiome_course_data), a genome-scale metabolic model of an organism or community that the file does not name. It holds 7 reactions and 5 genes.
The model file names no subsystems; reactions are grouped by the subsystem or pathway that their identifiers have in BiGG, VMH, KEGG or MetaCyc, so a group may be only a fragment of its pathway.

1. Fatty acid  CoA ligase  hexadecanoate (FACOAL160), EC 6.2.1.3
   ATP + CoA + Hexadecanoate (n-C16:0) -> AMP + Palmitoyl-CoA (n-C16:0CoA) + Diphosphate  (cytosol)
   Genes: k141_108_80 or k141_115_16 or k141_137_19 or k141_3_6 or k141_67_4
   Rhea 30751, 30752; KEGG R01280; MetaNetX MNXR99153

2. Fatty acid  CoA ligase  hexadecenoate (FACOAL161)
   ATP + CoA + Hexadecenoate (n-C16:1) -> AMP + Hexadecenoyl-CoA (n-C16:1CoA) + Diphosphate  (cytosol)
   Genes: k141_108_80 or k141_115_16 or k141_137_19 or k141_3_6 or k141_67_4
   MetaNetX MNXR99156

3. Fatty acid  CoA ligase  octadecanoate (FACOAL180), EC 6.2.1.3
   ATP + CoA + Octadecanoate (n-C18:0) -> AMP + Diphosphate + Stearoyl-CoA (n-C18:0CoA)  (cytosol)
   Genes: k141_108_80 or k141_115_16 or k141_137_19 or k141_3_6 or k141_67_4
   Rhea 33615, 33616; MetaNetX MNXR99164

4. Fatty acid  CoA ligase  octadecenoate (FACOAL181)
   ATP + CoA + Octadecenoate (n-C18:1) -> AMP + Octadecenoyl-CoA (n-C18:1CoA) + Diphosphate  (cytosol)
   Genes: k141_108_80 or k141_115_16 or k141_137_19 or k141_3_6 or k141_67_4
   MetaNetX MNXR99168

5. Fatty-acid--CoA ligase (FACOAL1812)
   ATP + CoA + Vaccenic acid -> AMP + Diphosphate + Vaccenyl coenzyme A  (cytosol)
   Genes: k141_115_16 or k141_137_19 or k141_3_6
   MetaNetX MNXR99170

6. Linoleic acid:CoA ligase (AMP-forming) (FACOAL1821), EC 6.2.1.3
   ATP + CoA + Linoleic acid (all cis C18:2) n-6 -> AMP + Linoleic coenzyme A + Diphosphate  (cytosol)
   Genes: k141_108_80 or k141_115_16 or k141_137_19 or k141_3_6 or k141_67_4
   Rhea 33651, 33652; MetaNetX MNXR99175

7. Fatty-acid--CoA ligase (octanoate) (FACOAL80), EC 6.2.1.3
   ATP + CoA + Octanoate (n-C8:0) -> AMP + Octanoyl-CoA (n-C8:0CoA) + Diphosphate  (cytosol)
   Genes: k141_108_80 or k141_115_16 or k141_137_19 or k141_3_6 or k141_67_4
   Rhea 33631, 33632; MetaNetX MNXR99205